2702.435 (emmamglass/bacterialvaginosis_interactions): Drug metabolism - cytochrome P450
Organism: Gardnerella vaginalis
4 reactions and 2 genes.
The model file names no subsystems; reactions are grouped by the subsystem or pathway that their identifiers have in BiGG, VMH, KEGG or MetaCyc, so a group may be only a fragment of its pathway.
The model names genes by KEGG entries, such as gvg:HMPREF0421_20841. These are probably homologs, not this organism's own genes.

1. 2-phenyl-1,3-propanediol monocarbamate:NAD+ oxidoreductase, EC 1.1.1.1
   2-Phenyl-1,3-propanediol monocarbamate + NAD ⇌ 3-Carbamoyl-2-phenylpropionaldehyde + NADH + H+  (cytosol)
   Genes: gvg:HMPREF0421_20841

2. 4-hydroxy-5-phenyltetrahydro-1,3-oxazin-2-one:NAD+ oxidoreductase, EC 1.1.1.1
   4-Hydroxy-5-phenyltetrahydro-1,3-oxazin-2-one + NAD → 5-Phenyl-1,3-oxazinane-2,4-dione + NADH + H+  (cytosol)
   Genes: gvg:HMPREF0421_20841

3. alcophosphamide:NAD+ oxidoreductase, EC 1.1.1.1
   Aldophosphamide + NADH + H+ ⇌ Alcophosphamide + NAD  (cytosol)
   Genes: gvg:HMPREF0421_20841

4. 4-Glutathionyl Cyclophosphamide Hydrolase, EC 2.5.1.18
   GSH + Aldophosphamide ⇌ 4-Glutathionyl cyclophosphamide + H2O  (cytosol)
   Genes: abs:AZOBR_p1130155